A KEGG organism pathway
Organism: Aeromonas hydrophila ML09-119 (Prokaryotes > Bacteria > other Gammaproteobacteria > Aeromonas)
The steps and any description are KEGG's general ones. This genome's genes are matched to them by orthology.

Reactions:
* Trinitrotoluene => 4-Hydroxylamino-2,6-dinitrotoluene. Trinitrotoluene + 2 NADPH + 2 H+ <=> 4-Hydroxylamino-2,6-dinitrotoluene + 2 NADP+ + H2O (R08014, EC 1.-.-.-). Catalysed by N-ethylmaleimide reductase: AHML_14065, AHML_03770.
* 2,4-Diamino-6-nitrotoluene <=> 2,4-Diamino-6-hydroxylaminotoluene (R08034, EC 1.12.99.6). Catalysed by hydrogenase large subunit: AHML_13385; hydrogenase small subunit: AHML_13400.
* Trinitrotoluene => 4-Hydroxylamino-2,6-dinitrotoluene. Trinitrotoluene + 2 NADH + 2 H+ <=> 4-Hydroxylamino-2,6-dinitrotoluene + 2 NAD+ + H2O (R08017, EC 1.-.-.-). Catalysed by N-ethylmaleimide reductase: AHML_14065, AHML_03770.
* Trinitrotoluene => 2-Hydroxylamino-4,6-dinitrotoluene. Trinitrotoluene + 2 NADH + 2 H+ <=> 2-Hydroxylamino-4,6-dinitrotoluene + 2 NAD+ + H2O (R08042, EC 1.-.-.-). Catalysed by N-ethylmaleimide reductase: AHML_14065, AHML_03770.

Name of this pathway: Nitrotoluene degradation - Aeromonas hydrophila ML09-119
KEGG pathway ahy00633
Class: Metabolism > Xenobiotics biodegradation and metabolism
